The Consensus Genome-Scale Metabolic Model of Yeast (hongzhonglu/digital_cell_course): Oxidative phosphorylation
Organism: Saccharomyces cerevisiae S288C
11 reactions and 54 genes.

- ADP [mitochondrion] + 3 H+ [cytoplasm] + phosphate [mitochondrion] => ATP [mitochondrion] + 2 H+ [mitochondrion] + H2O [mitochondrion]. ATP synthase (EC 3.6.3.14), encoded by ATP8 [Q0080] and ATP6 [Q0085] and OLI1 [Q0130] and ATP1 [YBL099W] and ATP3 [YBR039W] and ATP16 [YDL004W] and ATP5 [YDR298C] and ATP17 [YDR377W] and ATP2 [YJR121W] and ATP7 [YKL016C] and ATP14 [YLR295C] and ATP18 [YML081C-A] and ATP4 [YPL078C] and ATP15 [YPL271W] and TIM11 [YDR322C-A] and ATP20 [YPR020W] and ATP19 [YOL077W-A]. PMID 6223276, 10576729.
- diphosphate + H2O => H+ + 2 phosphate in the cytoplasm. inorganic diphosphatase (EC 3.6.1.1), encoded by IPP1 [YBR011C]. PMID 8224193.
- diphosphate + H2O => H+ + 2 phosphate in the mitochondrion. inorganic diphosphatase (EC 3.6.1.1), encoded by PPA2 [YMR267W]. PMID 1648084.
- H+ [cytoplasm] + NADH [cytoplasm] + ubiquinone-6 [mitochondrion] => NAD [cytoplasm] + ubiquinol-6 [mitochondrion]. NADH dehydrogenase, cytosolic/mitochondrial (EC 1.6.5.9), encoded by NDE2 [YDL085W] or NDE1 [YMR145C]. PMID 9733747.
- H+ + NADH + ubiquinone-6 => NAD + ubiquinol-6 in the mitochondrion. NADH:ubiquinone oxidoreductase (EC 1.6.5.9), encoded by NDI1 [YML120C].
- H2O + polyphosphate <=> H+ + 2 phosphate in the vacuole. polyphosphate phosphohydrolase, v (EC 3.6.1.10, 3.6.1.11), encoded by PPX1 [YHR201C] or PPN1 [YDR452W]. Volatile esters and polyphosphate curation (PR #337)
- H2O + polyphosphate <=> H+ + 2 phosphate in the mitochondrion. polyphosphate phosphohydrolase, m (EC 3.6.1.10, 3.6.1.11), encoded by PPX1 [YHR201C] or PPN1 [YDR452W]. Volatile esters and polyphosphate curation (PR #337)
- H2O + polyphosphate <=> H+ + 2 phosphate in the nucleus. polyphosphate phosphohydrolase, n (EC 3.6.1.10, 3.6.1.11), encoded by PPX1 [YHR201C] or PPN1 [YDR452W]. Volatile esters and polyphosphate curation (PR #337)
- ferrocytochrome c [mitochondrion] + 1.266 H+ [mitochondrion] + 0.25 oxygen [mitochondrion] => ferricytochrome c [mitochondrion] + 0.633 H+ [cytoplasm] + 0.5 H2O [mitochondrion]. ferrocytochrome-c:oxygen oxidoreductase (EC 1.9.3.1), encoded by (COX1 [Q0045] and COX2 [Q0250] and COX3 [Q0275] and COX9 [YDL067C] and CYC7 [YEL039C] and COX4 [YGL187C] and COX13 [YGL191W] and COX6 [YHR051W] and COX5B [YIL111W] and COX12 [YLR038C] and COX8 [YLR395C] and COX7 [YMR256C]) or (COX1 [Q0045] and COX2 [Q0250] and COX3 [Q0275] and COX9 [YDL067C] and CYC7 [YEL039C] and COX4 [YGL187C] and COX13 [YGL191W] and COX6 [YHR051W] and COX12 [YLR038C] and COX8 [YLR395C] and COX7 [YMR256C] and COX5A [YNL052W]) or (COX1 [Q0045] and COX2 [Q0250] and COX3 [Q0275] and COX9 [YDL067C] and COX4 [YGL187C] and COX13 [YGL191W] and COX6 [YHR051W] and COX5B [YIL111W] and CYC1 [YJR048W] and COX12 [YLR038C] and COX8 [YLR395C] and COX7 [YMR256C]) or (COX1 [Q0045] and COX2 [Q0250] and COX3 [Q0275] and COX9 [YDL067C] and COX4 [YGL187C] and COX13 [YGL191W] and COX6 [YHR051W] and CYC1 [YJR048W] and COX12 [YLR038C] and COX8 [YLR395C] and COX7 [YMR256C] and COX5A [YNL052W]) or (COX1 [Q0045] and COX2 [Q0250] and COX3 [Q0275] and COX9 [YDL067C] and COX23 [YHR116W] and COX20 [YDR231C] and COX18 [YGR062C] and COX16 [YJL003W] and COX11 [YPL132W] and COX19 [YLL018C-A]). PMID 21964735. MetaNetX ID curated (PR #220)
- 2 ferricytochrome c [mitochondrion] + 1.266 H+ [mitochondrion] + ubiquinol-6 [mitochondrion] => 2 ferrocytochrome c [mitochondrion] + 2.532 H+ [cytoplasm] + ubiquinone-6 [mitochondrion]. ubiquinol:ferricytochrome c reductase (EC 1.10.2.2), encoded by (COB [Q0105] and COR1 [YBL045C] and QCR7 [YDR529C] and RIP1 [YEL024W] and CYC7 [YEL039C] and QCR6 [YFR033C] and QCR9 [YGR183C] and QCR10 [YHR001W-A] and QCR8 [YJL166W] and CYT1 [YOR065W] and QCR2 [YPR191W]) or (COB [Q0105] and COR1 [YBL045C] and QCR7 [YDR529C] and RIP1 [YEL024W] and QCR6 [YFR033C] and QCR9 [YGR183C] and QCR10 [YHR001W-A] and QCR8 [YJL166W] and CYC1 [YJR048W] and CYT1 [YOR065W] and QCR2 [YPR191W]).
- 2 ferricytochrome c [mitochondrion] + 2 thiosulfate [cytoplasm] <=> 2 ferrocytochrome c [mitochondrion] + tetrathionate [cytoplasm]. thiosulfate:ferricytochrome-c oxidoreductase (EC 1.8.2.2), no gene assigned. added after the Biolog update (PR #149); R00029;tetrathionate_S Source | MetaNetX ID curated (PR #220) | KEGG ID curated (PR #220) | model.S(2597,3743) curated (PR #222) | model.S(2598,3743) curated (PR #222)